Sty_STM_v1.0 (opencobra/cobratoolbox): Methionine Metabolism
Organism: Salmonella enterica subsp. enterica serovar Typhimurium str. LT2
12 reactions and 15 genes.

- S-Adenosyl-L-homocysteine + H2O -> Adenine + S-Ribosyl-L-homocysteine in the cytosol. S adenosylhomocysteine nucleosidase (EC 3.2.2.9), encoded by pfs.
- S-Ribosyl-L-homocysteine -> 4-5-dihydroxy-2-3-pentanedione + L-Homocysteine in the cytosol. S ribosylhomocysteine cleavage enzyme (EC 4.4.1.21), encoded by luxS.
- 4-5-dihydroxy-2-3-pentanedione -> 4-hydroxy-5-methyl-3-2H-furanone + H2O in the cytosol. 4 5 dihydroxy 2 3 pentanedione cyclization spontaneous, spontaneous (no gene).
- 5-Methyltetrahydrofolate + L-Homocysteine -> L-Methionine + H + 5-6-7-8-Tetrahydrofolate in the cytosol. methionine synthase (EC 2.1.1.13), encoded by metH or metE.
- L-Methionine + ATP + H2O -> Diphosphate + S-Adenosyl-L-methionine + Phosphate in the cytosol. methionine adenosyltransferase (EC 2.5.1.6), encoded by metK.
- L-Methionine + Hydrogen-peroxide -> H2O + L-Methionine-Sulfoxide in the cytosol. methionine oxidation spontaneous, spontaneous (no gene).
- Reduced-thioredoxin + L-Methionine-Sulfoxide -> L-Methionine + Oxidized-thioredoxin + H2O in the cytosol. L methionine S oxide reductase (EC 1.8.4.13, 1.8.4.14), encoded by (msrA and trxC) or (msrA and trxA).
- L-Methionine + Hydrogen-peroxide -> L-methionine-R-sulfoxide + H2O in the cytosol. methionine oxidation 2 spontaneous, spontaneous (no gene).
- Reduced-thioredoxin + L-methionine-R-sulfoxide -> L-Methionine + Oxidized-thioredoxin + H2O in the cytosol. L methionine R sulfoxide reductase (EC 1.8.4.14), encoded by (yeaA and trxC) or (yeaA and trxA).
- L-Homoserine + Succinyl-CoA -> Coenzyme-A + O-Succinyl-L-homoserine in the cytosol. homoserine O succinyltransferase (EC 2.3.1.46), encoded by metA.
- O-Succinyl-L-homoserine + L-Cysteine -> L-Cystathionine + H + Succinate in the cytosol. O succinylhomoserine lyase L cysteine (EC 2.5.1.48), encoded by metB or STM3624A.
- L-Cystathionine + H2O -> Pyruvate + Ammonium + L-Homocysteine in the cytosol. cystathionine b lyase (EC 4.4.1.8), encoded by malY or metC or STM1557.

Genes: pfs, malY, metC, STM1557, metA, metK, metH, metE, msrA, trxC, trxA, yeaA, luxS, metB, STM3624A